A KEGG organism pathway
Organism: Thalassiosira pseudonana (Eukaryotes > Protists > Stramenopiles > Diatoms)
Genes are placed on KEGG's reference pathway by orthology. The organism may not use every step.

Reaction sequence 1
1) Nitrate => Nitrite. Nitrite + NAD+ + H2O <=> Nitrate + NADH + H+ (R00794, EC 1.7.1.1, 1.7.1.2). Catalysed by nitrate reductase (NAD(P)H): THAPSDRAFT_25299. Alternatively: Nitrite + NADP+ + H2O <=> Nitrate + NADPH + H+ (R00796, EC 1.7.1.2, 1.7.1.3). Catalysed by nitrate reductase (NAD(P)H): THAPSDRAFT_25299.
2) Nitrite => Ammonia. Ammonia + 2 H2O + 6 Oxidized ferredoxin <=> Nitrite + 6 Reduced ferredoxin + 6 H+ (R00790, EC 1.7.7.1). Catalysed by ferredoxin-nitrite reductase: NIR_2 (THAPSDRAFT_262125).

The pathway described above: Nitrogen cycle - Thalassiosira pseudonana
KEGG pathway tps01310
Class: Pathway map

This map is essentially the same as map00910 Nitrogen metabolism, but an emphasis here is how chemical compounds are transformed as a biogeochemical cycle and how different microorganisms are involved in specific transformation processes represented by KEGG module M numbers. They include: nitrogen fixation of converting atmospheric nitrogen to ammonia by diazotrophs, such as Rhizobium and Klebsiella, nitrification or oxidation of ammonia to nitrite and nitrate by denitrifying bacteria, such as Nitrosospira, denitrification or reduction of nitrate ultimately to molecular nitrogen by denitrifying bacteria, such as Pseudomonas, dissimilatory nitrate reduction from nitrate to ammonia by many bacteria including Enterobacteria, and annamox or anaerobic ammonium oxidation for conversion of nitrite and ammonium ion directly to molecular nitrogen by certain Planctomycetota. In the nitrogen cycle, eukaryotes are involved only in the energy-consuming assimilatory nitrate reduction. More details of organism groups responsible for each transformation step can be viewed from Taxonomy mapping.

Modules complete in this genome
* Assimilatory nitrate reduction, nitrate => ammonia (M00531)
